One subsystem of SRR9221974.asm1 (Gibbons-Lab/2021_microbiome_course_data), a genome-scale metabolic model of an organism or community that the file does not name: 15 reactions and 15 genes.
The model file names no subsystems; reactions are grouped by the subsystem or pathway that their identifiers have in BiGG, VMH, KEGG or MetaCyc, so a group may be only a fragment of its pathway.

1. 3-sulfino-alanine transaminase (irreversible), EC 2.6.1.1
   3-Sulfino-L-alanine + 2-Oxoglutarate + H+ ⇌ 3-Sulfinopyruvate + L-Glutamate  (cytosol)
   Genes: k79_76_20
   MetaNetX MNXR94980

2. Alanyl aminopeptidase (cys-gly), EC 3.4.11.1, 3.4.11.2, 3.4.11.23, 3.4.13.-, 3.4.13.18
   Cys Gly + H2O → L-Cysteine + Glycine  (cytosol)
   Genes: k79_47_30 or k79_65_37 or k79_79_52 or k79_83_34 or (k79_108_32 and k79_35_57 and k79_47_30)
   Rhea 28783, 28784; KEGG R00899; MetaNetX MNXR95828

3. Cysteine Desulfhydrase, EC 4.4.1.1, 4.4.1.28, 4.4.1.8
   L-Cysteine + H2O → Hydrogen sulfide + Ammonium + Pyruvate  (cytosol)
   Genes: k79_81_50
   Rhea 24931, 24932; KEGG R00782; MetaNetX MNXR96994

4. Cysteine synthase, EC 2.5.1.47, 2.5.1.65
   O-Acetyl-L-serine + Hydrogen sulfide → Acetate + L-Cysteine + H+  (cytosol)
   Genes: k79_83_131
   Rhea 14829, 14830; KEGG R00897; MetaNetX MNXR97007

5. Cysteine desulfurase
   L-Cysteine ⇌ L-Alanine + Sulfur  (cytosol)
   Genes: k79_83_34
   MetaNetX MNXR138195

6. Cysteine transaminase, EC 2.6.1.1, 2.6.1.3
   2-Oxoglutarate + L-Cysteine → L-Glutamate + Mercaptopyruvate  (cytosol)
   Genes: k79_76_20 or k79_81_50
   Rhea 17441, 17442; KEGG R00895, R00896; MetaNetX MNXR96990

7. Cysteine synthase, EC 2.5.1.47, 2.5.1.65
   O-Acetyl-L-serine + Hydrogen sulfide → Acetate + L-Cysteine + H+  (cytosol)
   Genes: k79_83_131
   Rhea 14829, 14830; KEGG R00897; MetaNetX MNXR97007

8. ASPA2
   3-Sulfino-L-alanine + 2-Oxoglutarate + H+ → 3-Sulfinopyruvate + L-Glutamate  (cytosol)
   Genes: k79_81_50

9. Phosphoadenylyl-sulfate reductase (thioredoxin), EC 1.8.4.8
   3'-Phosphoadenylyl sulfate + Reduced thioredoxin → 2 H+ + Adenosine 3',5'-bisphosphate + Sulfite + Oxidized thioredoxin  (cytosol)
   Genes: k79_115_9 or k79_35_166
   KEGG R02021; MetaNetX MNXR102376

10. 3',5'-bisphosphate nucleotidase, EC 3.1.3.7, 3.1.3.97
   H2O + Adenosine 3',5'-bisphosphate → AMP + Phosphate  (cytosol)
   Genes: k79_116_48
   Rhea 10040, 10041; KEGG R00188; MetaNetX MNXR96321

11. Sulfite reductase (NADPH2), EC 1.8.1.2
   5 H+ + 3 Nicotinamide adenine dinucleotide phosphate - reduced + Sulfite → 3 H2O + Hydrogen sulfide + 3 Nicotinamide adenine dinucleotide phosphate  (cytosol)
   Genes: k79_129_54 and k79_78_87
   Rhea 13801, 13802; KEGG R00858; MetaNetX MNXR104650

12. Serine O-acetyltransferase, EC 2.3.1.30
   Acetyl-CoA + L-Serine ⇌ O-Acetyl-L-serine + Coenzyme A  (cytosol)
   Genes: k79_0_3
   Rhea 24560, 24561; KEGG R00586; MetaNetX MNXR104275

13. Cysteine synthase  Thiosulfate, EC 2.5.1.47, 2.5.1.49, 4.2.99.8
   O-Acetyl-L-serine + Reduced thioredoxin + Thiosulfate → Acetate + L-Cysteine + H+ + Sulfite + Oxidized thioredoxin  (cytosol)
   Genes: k79_83_131
   KEGG R04859; MetaNetX MNXR95636

14. O-acetyl-L-serine sulfhydrylase, EC 2.5.1.47
   O-Acetyl-L-serine + Thiosulfate → Acetate + S-Sulfo-L-cysteine  (cytosol)
   Genes: k79_83_131
   Rhea 30891, 30892; KEGG R03132; MetaNetX MNXR95415

15. S-sulfo-L-cysteine sulfite lyase
   2 Reduced glutathione + S-Sulfo-L-cysteine → L-Cysteine + Oxidized glutathione + H+ + Sulfite  (cytosol)
   MetaNetX MNXR104299

Genes: k79_76_20, k79_83_131, k79_47_30, k79_65_37, k79_79_52, k79_83_34, k79_108_32, k79_35_57, k79_81_50, k79_116_48, k79_115_9, k79_35_166, k79_0_3, k79_129_54, k79_78_87

Subsystem: Cysteine Metabolism